A KEGG organism pathway
Organism: Pseudoxanthomonas suwonensis J1 (Prokaryotes > Bacteria > other Gammaproteobacteria > Pseudoxanthomonas)
Derived from the reference map by orthology, which does not show that the pathway is active here.

Reaction sequence 1 (genes listed for only part of it):
(1) L-Aspartate => Iminoaspartate. Reaction R00481 or R07410 or R07407. No gene is listed for this step.
(2) Iminoaspartate => Quinolinate. Reaction R04292. No gene is listed for this step.
(3) Quinolinate => Nicotinate D-ribonucleotide. Nicotinate D-ribonucleotide + Diphosphate + CO2 <=> Quinolinate + 5-Phospho-alpha-D-ribose 1-diphosphate (R03348, EC 2.4.2.19). Catalysed by nicotinate-nucleotide pyrophosphorylase (carboxylating): WQ53_12580.
(4) Nicotinate D-ribonucleotide <=> Deamino-NAD+. ATP + Nicotinate D-ribonucleotide <=> Diphosphate + Deamino-NAD+ (R03005, EC 2.7.7.18). Catalysed by nicotinate-nucleotide adenylyltransferase: WQ53_03305.
(5) Deamino-NAD+ => NAD+. ATP + Deamino-NAD+ + L-Glutamine + H2O <=> AMP + Diphosphate + NAD+ + L-Glutamate (R00257, EC 6.3.5.1). Catalysed by NAD+ synthase (glutamine-hydrolysing): WQ53_04335.

Further reactions:
* Succinate semialdehyde => Succinate. Succinate semialdehyde + NAD+ + H2O <=> Succinate + NADH + H+ (R00713, EC 1.2.1.16). Catalysed by succinate-semialdehyde dehydrogenase / glutarate-semialdehyde dehydrogenase: WQ53_02360.
* Succinate semialdehyde => Succinate. Succinate semialdehyde + NADP+ + H2O <=> Succinate + NADPH + H+ (R00714, EC 1.2.1.16, 1.2.1.79). Catalysed by succinate-semialdehyde dehydrogenase / glutarate-semialdehyde dehydrogenase: WQ53_02360.
* Nicotinate D-ribonucleotide => Nicotinate D-ribonucleoside. Nicotinate D-ribonucleotide + H2O <=> Nicotinate D-ribonucleoside + Orthophosphate (R03346, EC 3.1.3.5). Catalysed by 5'-nucleotidase: WQ53_00040; 5'/3'-nucleotidase: WQ53_12330.
* Deamino-NAD+ => Nicotinate D-ribonucleotide. Deamino-NAD+ + H2O <=> AMP + Nicotinate D-ribonucleotide (R03004, EC 3.6.1.22, 3.6.1.9). Catalysed by NAD+ diphosphatase: WQ53_05400; nucleoside triphosphate diphosphatase: WQ53_12000.
* NAD+ => Nicotinamide D-ribonucleotide. NAD+ + H2O <=> AMP + Nicotinamide D-ribonucleotide (R00103, EC 3.6.1.22, 3.6.1.9). Catalysed by NAD+ diphosphatase: WQ53_05400; nucleoside triphosphate diphosphatase: WQ53_12000.
* Nicotinamide D-ribonucleotide <=> NAD+. ATP + Nicotinamide D-ribonucleotide <=> Diphosphate + NAD+ (R00137, EC 2.7.7.18). Catalysed by nicotinate-nucleotide adenylyltransferase: WQ53_03305.
* NAD+ => NADP+. ATP + NAD+ <=> ADP + NADP+ (R00104, EC 2.7.1.23). Catalysed by NAD+ kinase: ppnK (WQ53_00050).
* NAD+ => Nicotinamide. NAD+ + Histone N6-acetyl-L-lysine + H2O <=> Nicotinamide + Histone-L-lysine + O-Acetyl-ADP-ribose + H+ (R10633, EC 2.3.1.286). Catalysed by NAD-dependent protein deacetylase/lipoamidase: WQ53_07675.
* NAD+ => Nicotinamide. NAD+ + Protein N6-acetyl-L-lysine + H2O <=> Nicotinamide + Protein lysine + O-Acetyl-ADP-ribose + H+ (R10634, EC 2.3.1.286). Catalysed by NAD-dependent protein deacetylase/lipoamidase: WQ53_07675.
* NAD+ <=> NADP+. NADPH + NAD+ + H+ <=> NADP+ + NADH + H+ (R13176, EC 7.1.1.1). Catalysed by proton-translocating NAD(P)+ transhydrogenase subunit alpha: WQ53_03955, WQ53_03975; proton-translocating NAD(P)+ transhydrogenase subunit beta: WQ53_03950.
* Nicotinamide D-ribonucleotide => Nicotinate D-ribonucleotide. Nicotinamide D-ribonucleotide + H2O <=> Nicotinate D-ribonucleotide + Ammonia (R02322, EC 3.5.1.42). Catalysed by nicotinamide-nucleotide amidase: WQ53_13215.
* Nicotinamide D-ribonucleotide => Nicotinamide-beta-riboside. Nicotinamide D-ribonucleotide + H2O <=> Nicotinamide-beta-riboside + Orthophosphate (R02323, EC 3.1.3.5). Catalysed by 5'-nucleotidase: WQ53_00040; 5'/3'-nucleotidase: WQ53_12330.

The pathway described above: Nicotinate and nicotinamide metabolism - Pseudoxanthomonas suwonensis J1
KEGG pathway psuw00760
Class: Metabolism > Metabolism of cofactors and vitamins
